MAGs_co_9042 (ParkinsonLab/ChickenGIT_modeling): myo-inositol degradation I
Organism: an organism or community that the file does not name
3 reactions and 1 gene.

1. 3-Oxopropanoate:NAD+ oxidoreductase (decarboxylating, CoA-acetylating) (rxn00501_c0), EC 1.2.1.18
   NAD + CoA + 3-Oxopropanoate → NADH + Acetyl-CoA + CO2  (cytosol)
   Genes: MAGs_co_9042_fna4_60698_59274

2. 3-Oxopropanoate:NADP+ oxidoreductase (decarboxylating, CoA-acetylating) (rxn00502_c0), EC 1.2.1.18
   CoA + NADP + 3-Oxopropanoate → Acetyl-CoA + NADPH + CO2  (cytosol)
   Genes: MAGs_co_9042_fna4_60698_59274

3. 3-oxopropanoate:NADP+ oxidoreductase (CoA-malonylating) (rxn00532_c0), EC 1.2.1.18
   CoA + NADP + 3-Oxopropanoate ⇌ H+ + NADPH + Malonyl-CoA  (cytosol)
   Genes: MAGs_co_9042_fna4_60698_59274